Path2Models BMID000000140256: Benzoate degradation
Organism: Streptococcus agalactiae serotype Ia (strain ATCC 27591 / A909 / CDC SS700)
10 reactions and 9 genes.
The model assigns no subsystems; reactions are grouped by the KEGG pathway of their KEGG reaction, so a group may be only a fragment of its pathway. Arrows are two-way because the pipeline did not curate directions.

- CoA + acetoacetyl-CoA(4-) ⇌ 2 acetyl-CoA(4-) in the intracellular. Acetyl-CoA:acetyl-CoA C-acetyltransferase (EC 2.3.1.16, 2.3.1.9), encoded by SAK_0568.
- CoA + 3-oxopimeloyl-CoA(5-) ⇌ acetyl-CoA(4-) + glutaryl-CoA(5-) in the intracellular. R05586 (EC 2.3.1.-), encoded by SAK_2122.
- H(+) + NADH(2-) + acetyl-CoA(4-) ⇌ CoA + acetaldehyde + NAD(+) in the intracellular. acetaldehyde:NAD+ oxidoreductase (CoA-acetylating) (EC 1.2.1.10), encoded by SAK_0086 or MetaCyc_GHD7_1212_MONOMER.
- H(+) + acetoacetyl-CoA(4-) + NADPH ⇌ (S)-3-hydroxybutanoyl-CoA(4-) + NADP(+) in the intracellular. (S)-3-Hydroxybutanoyl-CoA:NADP+ oxidoreductase (EC 1.1.1.157, 1.1.1.35), encoded by SAK_1685.
- H2O + crotonoyl-CoA(4-) ⇌ (S)-3-hydroxybutanoyl-CoA(4-) in the intracellular. (S)-3-Hydroxybutanoyl-CoA hydro-lyase (EC 4.2.1.-, 4.2.1.116, 4.2.1.17, 4.2.1.55), no gene assigned.
- H(+) + 3-carboxy-cis,cis-muconate(3-) ⇌ 2-(carboxylatomethyl)-5-oxo-2,5-dihydro-2-furoate(2-) in the intracellular. 2-Carboxy-2,5-dihydro-5-oxofuran-2-acetate lyase (decyclizing) (EC 5.5.1.2), encoded by MetaCyc_GHD7_80_MONOMER.
- H(+) + 2-(carboxylatomethyl)-5-oxo-2,5-dihydro-2-furoate(2-) ⇌ CO(2) + 5-oxo-4,5-dihydro-2-furylacetate in the intracellular. 4-Carboxymuconolactone carboxy-lyase (EC 4.1.1.44), encoded by SAK_0509 or MetaCyc_GHD7_509_MONOMER.
- H2O + 5-oxo-4,5-dihydro-2-furylacetate ⇌ H(+) + 3-oxoadipate in the intracellular. 4-carboxymethylbut-3-en-4-olide enol-lactonohydrolase (EC 3.1.1.24), no gene assigned.
- 2 H(+) + 3-carboxy-cis,cis-muconate(3-) ⇌ 3,4-dihydroxybenzoate + dioxygen in the intracellular. Protocatechuate:oxygen 3,4-oxidoreductase (decyclizing) (EC 1.13.11.3), no gene assigned.
- (3E)-2-oxohex-3-enedioate ⇌ (3E)-2-oxohex-3-enedioate in the intracellular. R03966 (EC 5.3.2.-, 5.3.2.6), encoded by SAK_1165.